One subsystem of 2807624.3 (emmamglass/PATHGENN), a genome-scale metabolic model of Staphylococcus sp. SM9054: 21 reactions and 28 genes.
The model file names no subsystems; reactions are grouped by the subsystem or pathway that their identifiers have in BiGG, VMH, KEGG or MetaCyc, so a group may be only a fragment of its pathway.
The model names genes by KEGG entries, such as mbj:KQ51_01759. These are probably homologs, not this organism's own genes.

1. Ribokinase, EC 2.7.1.15
   D-Ribose + ATP ⇌ ADP + H+ + ribose-5-phosphate  (cytosol)
   Genes: mbj:KQ51_01759 or sau:SA0258

2. 5-phosphoribose isomerase, EC 5.3.1.6
   ribose-5-phosphate ⇌ D-Ribulose5-phosphate  (cytosol)
   Genes: tmt:Tmath_0186 or pcay:FRD00_24375 or sar:SAR2422

3. Erythrose-4-Phosphate Epimerase, EC 5.1.3.1
   D-Ribulose5-phosphate ⇌ D-Xylulose5-phosphate  (cytosol)
   Genes: sau:SA1065

4. Transketolase, EC 2.2.1.1
   D-Xylulose5-phosphate + alpha-D-Ribose 5-phosphate ⇌ Sedoheptulose7-phosphate + Glyceraldehyde3-phosphate  (cytosol)
   Genes: suj:SAA6159_01209 or apv:Apar_0129

5. D-Fructose 6-phosphate:D-glyceraldehyde-3-phosphate glycolaldehyde transferase, EC 2.2.1.1
   D-Xylulose5-phosphate + D-Erythrose4-phosphate ⇌ Glyceraldehyde3-phosphate + 6-O-phosphonato-beta-D-fructofuranose  (cytosol)
   Genes: suj:SAA6159_01209 or apv:Apar_0129

6. 2-Deoxy-D-Ribose-5-Phosphate Acetaldehyde-Lyase (D-Glyceraldehyde-3-Phosphate-Forming), EC 4.1.2.4
   deoxyribose-5-phosphate ⇌ Acetaldehyde + Glyceraldehyde3-phosphate  (cytosol)
   Genes: saun:SAKOR_02105 or sau:SA0133

7. Transaldolase, EC 2.2.1.2
   Glyceraldehyde3-phosphate + Sedoheptulose7-phosphate ⇌ D-fructose-6-phosphate + D-Erythrose4-phosphate  (cytosol)
   Genes: sah:SaurJH1_1868

8. D-Arabino-Hex-3-Ulose-6-Phosphate Isomerase, EC 5.3.1.27
   D-arabino-6-Phospho-hex-3-ulose ⇌ 6-O-phosphonato-beta-D-fructofuranose  (cytosol)
   Genes: sau:SA0529

9. D-Arabino-Hex-3-Ulose-6-Phosphate Formaldehyde-Lyase (D-Ribulose-5-Phosphate-Forming), EC 4.1.2.43
   Formaldehyde + D-Ribulose5-phosphate ⇌ D-arabino-6-Phospho-hex-3-ulose  (cytosol)
   Genes: sau:SA0528

10. Phosphogluconate Dehydrogenase (Decarboxylating), EC 1.1.1.351, 1.1.1.44
   NADP + 6-Phospho-D-gluconate ⇌ NADPH + CO2 + D-Ribulose5-phosphate  (cytosol)
   Genes: mkr:MKOR_00050 or snu:SPNA45_01674 or sau:SA1342

11. 5-phosphoribose pyrophosphorylase, EC 2.7.6.1
   ATP + ribose-5-phosphate ⇌ AMP + H+ + PRPP  (cytosol)
   Genes: sau:SA0458

12. Phosphoglucomutase, EC 5.4.2.2, 5.4.2.7
   Ribose 1-phosphate ⇌ alpha-D-Ribose 5-phosphate  (cytosol)
   Genes: sau:SA0134 or sac:SACOL2501 or salx:SALLE_v1c03860

13. 2-Deoxy-D-ribose 1-phosphate 1,5-phosphomutase, EC 5.4.2.7
   deoxyribose-1-phosphate ⇌ deoxyribose-5-phosphate  (cytosol)
   Genes: sau:SA0134

14. Deoxyribokinase, EC 2.7.1.15
   deoxyribose-5-phosphate + ADP + H+ ⇌ Thyminose + ATP  (cytosol)
   Genes: mbj:KQ51_01759 or sau:SA0258

15. ATP:(R)-glycerate 2-phosphotransferase, EC 2.7.1.-, 2.7.1.165, 2.7.1.31
   Glycerate + ATP ⇌ ADP + H+ + 2-Phospho-D-glycerate  (cytosol)
   Genes: sau:SA2220 or caer:CSV91_07250 or sam:MW0704

16. 6-phosphoglucose dehydrogenase, EC 1.1.1.49
   NADP + beta-D-Glucose 6-phosphate ⇌ 6-phospho-D-glucono-1-5-lactone + NADPH + H+  (cytosol)
   Genes: sau:SA1336

17. 6-Phosphogluconolactonase, EC 3.1.1.31
   H2O + 6-phospho-D-glucono-1-5-lactone ⇌ 6-Phospho-D-gluconate + H+  (cytosol)
   Genes: sam:MW1862

18. Gluconokinase, EC 2.7.1.12
   ATP + GLCN ⇌ ADP + H+ + 6-Phospho-D-gluconate  (cytosol)
   Genes: suf:SARLGA251_22790

19. beta-D-Glucose:NADP+ 1-oxoreductase, EC 1.1.1.119, 1.1.1.47
   NADP + beta-D-Glucose ⇌ NADPH + H+ + Gluconolactone  (cytosol)
   Genes: fpsz:AMR72_17290

20. D-Glucono-1,5-lactone lactonohydrolase, EC 3.1.1.17
   Gluconolactone + H2O ⇌ GLCN + H+  (cytosol)
   Genes: lyg:C1N55_02070

21. beta-D-Glucose:NAD+ 1-oxoreductase, EC 1.1.1.118, 1.1.1.47
   NAD + beta-D-Glucose ⇌ NADH + H+ + Gluconolactone  (cytosol)
   Genes: fpsz:AMR72_17290

Genes: tmt:Tmath_0186, pcay:FRD00_24375, sar:SAR2422, mbj:KQ51_01759, sau:SA0258, suj:SAA6159_01209, apv:Apar_0129, saun:SAKOR_02105, sau:SA0133, sau:SA1065, sau:SA0458, lyg:C1N55_02070, sau:SA0528, sau:SA0134, sac:SACOL2501, salx:SALLE_v1c03860, sau:SA0529, sau:SA2220, caer:CSV91_07250, sam:MW0704, sau:SA1336, fpsz:AMR72_17290, sam:MW1862, sah:SaurJH1_1868, suf:SARLGA251_22790, mkr:MKOR_00050, snu:SPNA45_01674, sau:SA1342

Subsystem: Pentose phosphate pathway